Pathway: 2-Oxocarboxylic acid metabolism - Okeanomitos corallinicola
KEGG pathway ocf01210
Organism: Okeanomitos corallinicola (Prokaryotes > Bacteria > Cyanobacteriota > Okeanomitos)
Projected from a reference pathway through KEGG orthologs, so not all of it need apply to this organism.
Only part of this genome's gene assignments is listed here.
Class: Pathway map

2-Oxocarboxylic acids, also called 2-oxo acids and alpha-keto acids, are the most elementary set of metabolites that includes pyruvate (2-oxopropanoate), 2-oxobutanoate, oxaloacetate (2-oxosuccinate) and 2-oxoglutarate. This diagram illustrates the architecture of chain extension and modification reaction modules for 2-oxocarboxylic acids. The chain extension module RM001 is a tricarboxylic pathway where acetyl-CoA derived carbon is used to extend the chain length by one. The chain modification modules RM002 (including RM032) and RM033, together with a reductive amination step (RC00006 or RC00036), generate basic and branched-chain amino acids, respectively. The modification module RM030 is used in the biosynthesis of glucosinolates, a class of plant secondary metabolites, for conversion to oxime followed by addition of thio-glucose moiety. Furthermore, the chain extension from 2-oxoadipate to 2-oxosuberate is followed by coenzyme B biosynthesis in methonogenic archaea.

## Citrate cycle, first carbon oxidation, oxaloacetate => 2-oxoglutarate (module M00010, complete in this genome)
(1) Oxaloacetate + Acetyl-CoA => Citrate. Reaction R00351.
(2) Citrate => Isocitrate. Citrate <=> cis-Aconitate + H2O (R01325, EC 4.2.1.3). Catalysed by aconitate hydratase 2 / 2-methylisocitrate dehydratase: acnB (WJM97_06440). Then: Isocitrate <=> cis-Aconitate + H2O (R01900, EC 4.2.1.3). Catalysed by aconitate hydratase 2 / 2-methylisocitrate dehydratase: acnB. Alternatively: Citrate <=> Isocitrate (R01324, EC 4.2.1.3). Catalysed by aconitate hydratase 2 / 2-methylisocitrate dehydratase: acnB.
(3) Isocitrate => 2-Oxoglutarate. Isocitrate + NADP+ <=> Oxalosuccinate + NADPH + H+ (R01899, EC 1.1.1.42). Catalysed by isocitrate dehydrogenase: WJM97_15105. Then: Oxalosuccinate <=> 2-Oxoglutarate + CO2 (R00268, EC 1.1.1.42). Catalysed by isocitrate dehydrogenase: WJM97_15105. Alternatively: Isocitrate + NADP+ <=> 2-Oxoglutarate + CO2 + NADPH + H+ (R00267, EC 1.1.1.42). Catalysed by isocitrate dehydrogenase: WJM97_15105.

## Ornithine biosynthesis, glutamate => ornithine (module M00028, complete in this genome)
(1) L-Glutamate => N-Acetyl-L-glutamate. Acetyl-CoA + L-Glutamate <=> CoA + N-Acetyl-L-glutamate (R00259, EC 2.3.1.1). Catalysed by glutamate N-acetyltransferase / amino-acid N-acetyltransferase: argJ (WJM97_07635).
(2) N-Acetyl-L-glutamate => N-Acetyl-L-glutamate 5-phosphate. ATP + N-Acetyl-L-glutamate <=> ADP + N-Acetyl-L-glutamate 5-phosphate (R02649, EC 2.7.2.8). Catalysed by acetylglutamate kinase: argB (WJM97_22635).
(3) N-Acetyl-L-glutamate 5-phosphate => N-Acetyl-L-glutamate 5-semialdehyde. N-Acetyl-L-glutamate 5-semialdehyde + Orthophosphate + NADP+ <=> N-Acetyl-L-glutamate 5-phosphate + NADPH + H+ (R03443, EC 1.2.1.38). Catalysed by N-acetyl-gamma-glutamyl-phosphate reductase: argC (WJM97_19955).
(4) N-Acetyl-L-glutamate 5-semialdehyde => N-Acetylornithine. N-Acetylornithine + 2-Oxoglutarate <=> N-Acetyl-L-glutamate 5-semialdehyde + L-Glutamate (R02283, EC 2.6.1.11). Catalysed by acetylornithine/N-succinyldiaminopimelate aminotransferase: WJM97_14225.
(5) N-Acetylornithine => L-Ornithine. N-Acetylornithine + L-Glutamate <=> L-Ornithine + N-Acetyl-L-glutamate (R02282, EC 2.3.1.35). Catalysed by glutamate N-acetyltransferase / amino-acid N-acetyltransferase: argJ.

## Leucine biosynthesis, 2-oxoisovalerate => 2-oxoisocaproate (module M00432, complete in this genome)
(1) 3-Methyl-2-oxobutanoic acid + Acetyl-CoA => alpha-Isopropylmalate. Reaction R01213.
(2) alpha-Isopropylmalate => (2R,3S)-3-Isopropylmalate. alpha-Isopropylmalate <=> 2-Isopropylmaleate + H2O (R03968, EC 4.2.1.33). Catalysed by 3-isopropylmalate/(R)-2-methylmalate dehydratase large subunit: leuC (WJM97_15045); 3-isopropylmalate/(R)-2-methylmalate dehydratase small subunit: leuD (WJM97_15035). Then: (2R,3S)-3-Isopropylmalate <=> 2-Isopropylmaleate + H2O (R04001, EC 4.2.1.33). Catalysed by 3-isopropylmalate/(R)-2-methylmalate dehydratase large subunit: leuC; 3-isopropylmalate/(R)-2-methylmalate dehydratase small subunit: leuD.
(3) (2R,3S)-3-Isopropylmalate => 4-Methyl-2-oxopentanoate. (2R,3S)-3-Isopropylmalate + NAD+ <=> (2S)-2-Isopropyl-3-oxosuccinate + NADH + H+ (R04426, EC 1.1.1.85). Catalysed by 3-isopropylmalate dehydrogenase: leuB (WJM97_12180). Then: 4-Methyl-2-oxopentanoate + CO2 <=> (2S)-2-Isopropyl-3-oxosuccinate (R01652). Non-enzymatic.

## Pyruvate oxidation, pyruvate => acetyl-CoA (module M00307, complete in this genome)
(1) Pyruvate + Thiamin diphosphate => 2-(alpha-Hydroxyethyl)thiamine diphosphate. Pyruvate + Thiamin diphosphate <=> 2-(alpha-Hydroxyethyl)thiamine diphosphate + CO2 (R00014, EC 1.2.4.1, 2.2.1.6). Catalysed by pyruvate dehydrogenase E1 component subunit alpha: pdhA (WJM97_18570); acetolactate synthase I/III small subunit: ilvN (WJM97_03165).
(2) 2-(alpha-Hydroxyethyl)thiamine diphosphate + Enzyme N6-(lipoyl)lysine <=> [Dihydrolipoyllysine-residue acetyltransferase] S-acetyldihydrolipoyllysine + Thiamin diphosphate (R03270, EC 1.2.4.1). Catalysed by pyruvate dehydrogenase E1 component subunit alpha: pdhA.
(3) [Dihydrolipoyllysine-residue acetyltransferase] S-acetyldihydrolipoyllysine => Acetyl-CoA + Enzyme N6-(dihydrolipoyl)lysine. Reaction R02569.
* Alternative to steps 1-3: Pyruvate => Acetyl-CoA. Pyruvate + CoA + NAD+ <=> Acetyl-CoA + CO2 + NADH + H+ (R00209, EC 1.2.1.104). Catalysed by pyruvate dehydrogenase E1 component subunit alpha: pdhA; dihydrolipoyl dehydrogenase: lpdA (WJM97_18690). Alternatively: 2 Reduced ferredoxin + Acetyl-CoA + CO2 + 2 H+ <=> 2 Oxidized ferredoxin + Pyruvate + CoA (R01196, EC 1.2.7.1). Catalysed by pyruvate-ferredoxin/flavodoxin oxidoreductase: nifJ (WJM97_18505). Alternatively: Pyruvate + CoA + Oxidized flavodoxin <=> Acetyl-CoA + CO2 + Reduced flavodoxin (R10866, EC 1.2.8.1). Catalysed by pyruvate-ferredoxin/flavodoxin oxidoreductase: nifJ.
(4) Enzyme N6-(dihydrolipoyl)lysine => Enzyme N6-(lipoyl)lysine. Enzyme N6-(dihydrolipoyl)lysine + NAD+ <=> Enzyme N6-(lipoyl)lysine + NADH + H+ (R07618, EC 1.8.1.4). Catalysed by dihydrolipoyl dehydrogenase: lpdA.

## Valine/isoleucine biosynthesis, pyruvate => valine / 2-oxobutanoate => isoleucine (module M00019, partly present)
(1) Pyruvate => (S)-2-Acetolactate. (S)-2-Acetolactate + CO2 <=> 2 Pyruvate (R00226, EC 2.2.1.6). Catalysed by acetolactate synthase I/III small subunit: ilvN.
(2) (S)-2-Acetolactate <=> 3-Hydroxy-3-methyl-2-oxobutanoic acid (R05071, EC 1.1.1.86). Catalysed by ketol-acid reductoisomerase: ilvC (WJM97_10585).
(3) 3-Hydroxy-3-methyl-2-oxobutanoic acid => (R)-2,3-Dihydroxy-3-methylbutanoate. (R)-2,3-Dihydroxy-3-methylbutanoate + NADP+ <=> 3-Hydroxy-3-methyl-2-oxobutanoic acid + NADPH + H+ (R04440, EC 1.1.1.86). Catalysed by ketol-acid reductoisomerase: ilvC.
* Alternative to steps 2-3: (S)-2-Acetolactate => (R)-2,3-Dihydroxy-3-methylbutanoate. (R)-2,3-Dihydroxy-3-methylbutanoate + NADP+ <=> (S)-2-Acetolactate + NADPH + H+ (R04439, EC 1.1.1.86). Catalysed by ketol-acid reductoisomerase: ilvC.
(4) (R)-2,3-Dihydroxy-3-methylbutanoate => 3-Methyl-2-oxobutanoic acid. (R)-2,3-Dihydroxy-3-methylbutanoate <=> 3-Methyl-2-oxobutanoic acid + H2O (R04441, EC 4.2.1.9). Catalysed by dihydroxy-acid dehydratase: ilvD (WJM97_04875).
(5) 3-Methyl-2-oxobutanoic acid <=> L-Valine. Reaction R01214.
(6) New starting compound: 2-Oxobutanoate => (S)-2-Aceto-2-hydroxybutanoate. Pyruvate + 2-Oxobutanoate <=> (S)-2-Aceto-2-hydroxybutanoate + CO2 (R08648, EC 2.2.1.6). Catalysed by acetolactate synthase I/III small subunit: ilvN.
(7) (S)-2-Aceto-2-hydroxybutanoate <=> (R)-3-Hydroxy-3-methyl-2-oxopentanoate (R05069, EC 1.1.1.86). Catalysed by ketol-acid reductoisomerase: ilvC.
(8) (R)-3-Hydroxy-3-methyl-2-oxopentanoate => (R)-2,3-Dihydroxy-3-methylpentanoate. (R)-2,3-Dihydroxy-3-methylpentanoate + NADP+ <=> (R)-3-Hydroxy-3-methyl-2-oxopentanoate + NADPH + H+ (R05068, EC 1.1.1.86). Catalysed by ketol-acid reductoisomerase: ilvC.
(9) (R)-2,3-Dihydroxy-3-methylpentanoate => (S)-3-Methyl-2-oxopentanoic acid. (R)-2,3-Dihydroxy-3-methylpentanoate <=> (S)-3-Methyl-2-oxopentanoic acid + H2O (R05070, EC 4.2.1.9). Catalysed by dihydroxy-acid dehydratase: ilvD.
(10) (S)-3-Methyl-2-oxopentanoic acid <=> L-Isoleucine. Reaction R02199.

## Isoleucine biosynthesis, pyruvate => 2-oxobutanoate (module M00535, partly present)
(1) Pyruvate => (R)-2-Methylmalate. Reaction R07399.
(2) (R)-2-Methylmalate => 2-Methylmaleate. (R)-2-Methylmalate <=> 2-Methylmaleate + H2O (R03896, EC 4.2.1.35). Catalysed by 3-isopropylmalate/(R)-2-methylmalate dehydratase large subunit: leuC; 3-isopropylmalate/(R)-2-methylmalate dehydratase small subunit: leuD.
(3) 2-Methylmaleate => D-erythro-3-Methylmalate. 2-Methylmaleate + H2O <=> D-erythro-3-Methylmalate (R03898, EC 4.2.1.35). Catalysed by 3-isopropylmalate/(R)-2-methylmalate dehydratase large subunit: leuC; 3-isopropylmalate/(R)-2-methylmalate dehydratase small subunit: leuD.
(4) D-erythro-3-Methylmalate => 2-Oxobutanoate. 2-Oxobutanoate + CO2 + NADH + H+ <=> D-erythro-3-Methylmalate + NAD+ (R00994, EC 1.1.1.85). Catalysed by 3-isopropylmalate dehydrogenase: leuB.

## Further reactions
* 2-Oxoglutarate => Succinyl-CoA. 2-Oxoglutarate + CoA + NAD+ <=> Succinyl-CoA + CO2 + NADH + H+ (R08549, EC 1.2.1.105). Catalysed by dihydrolipoyl dehydrogenase: lpdA.
* 2-Oxoadipate => Glutaryl-CoA. 2-Oxoadipate + CoA + NAD+ <=> Glutaryl-CoA + CO2 + NADH + H+ (R01933, EC 1.2.1.-). Catalysed by dihydrolipoyl dehydrogenase: lpdA.
* 3-Methyl-2-oxobutanoic acid => 2-Methylpropanoyl-CoA. 3-Methyl-2-oxobutanoic acid + CoA + NAD+ <=> 2-Methylpropanoyl-CoA + CO2 + NADH + H+ (R01210, EC 1.2.1.25). Catalysed by dihydrolipoyl dehydrogenase: lpdA.
* (S)-3-Methyl-2-oxopentanoic acid => (S)-2-Methylbutanoyl-CoA. (S)-3-Methyl-2-oxopentanoic acid + CoA + NAD+ <=> (S)-2-Methylbutanoyl-CoA + CO2 + NADH + H+ (R03171, EC 1.2.1.25). Catalysed by dihydrolipoyl dehydrogenase: lpdA.
* alpha-Isopropylmalate => (2R,3S)-3-Isopropylmalate. (2R,3S)-3-Isopropylmalate <=> alpha-Isopropylmalate (R10170, EC 4.2.1.33). Catalysed by 3-isopropylmalate/(R)-2-methylmalate dehydratase large subunit: leuC; 3-isopropylmalate/(R)-2-methylmalate dehydratase small subunit: leuD.
* (2R,3S)-3-Isopropylmalate => 4-Methyl-2-oxopentanoate. (2R,3S)-3-Isopropylmalate + NAD+ <=> 4-Methyl-2-oxopentanoate + CO2 + NADH + H+ (R10052, EC 1.1.1.85). Catalysed by 3-isopropylmalate dehydrogenase: leuB.
* 4-Methyl-2-oxopentanoate => 3-Methylbutanoyl-CoA. 4-Methyl-2-oxopentanoate + CoA + NAD+ <=> 3-Methylbutanoyl-CoA + CO2 + NADH + H+ (R01651, EC 1.2.1.25). Catalysed by dihydrolipoyl dehydrogenase: lpdA.
* 2-(2'-Methylthio)ethylmalic acid <=> 3-(2'-Methylthio)ethylmalic acid (R08620, EC 4.2.1.170). Catalysed by 3-isopropylmalate/(R)-2-methylmalate dehydratase large subunit: leuC.
* 2-(3'-Methylthio)propylmalic acid <=> 3-(3'-Methylthio)propylmalic acid (R08624, EC 4.2.1.170). Catalysed by 3-isopropylmalate/(R)-2-methylmalate dehydratase large subunit: leuC.
* 2-(4'-Methylthio)butylmalic acid <=> 3-(4'-Methylthio)butylmalic acid (R08628, EC 4.2.1.170). Catalysed by 3-isopropylmalate/(R)-2-methylmalate dehydratase large subunit: leuC.
* 2-(5'-Methylthio)pentylmalic acid <=> 3-(5'-Methylthio)pentylmalic acid (R08634, EC 4.2.1.170). Catalysed by 3-isopropylmalate/(R)-2-methylmalate dehydratase large subunit: leuC.
* 2-(6'-Methylthio)hexylmalic acid <=> 3-(6'-Methylthio)hexylmalic acid (R08641, EC 4.2.1.170). Catalysed by 3-isopropylmalate/(R)-2-methylmalate dehydratase large subunit: leuC.
* 2-(7'-Methylthio)heptylmalic acid <=> 3-(7'-Methylthio)heptylmalic acid (R08645, EC 4.2.1.170). Catalysed by 3-isopropylmalate/(R)-2-methylmalate dehydratase large subunit: leuC.

## Modules complete in this genome
* Ornithine biosynthesis, glutamate => ornithine (M00028)
* Citrate cycle, first carbon oxidation, oxaloacetate => 2-oxoglutarate (M00010)
* Leucine biosynthesis, 2-oxoisovalerate => 2-oxoisocaproate (M00432)
* Pyruvate oxidation, pyruvate => acetyl-CoA (M00307)
